Alternate Carbon and Nitrogen source, Amines and Polyamines Metabolism in an organism or community that the file does not name
Subsystem of SRR9220139.asm1 (Gibbons-Lab/2021_microbiome_course_data), a genome-scale metabolic model of an organism or community that the file does not name. It holds 21 reactions and 14 genes.
The model file names no subsystems; reactions are grouped by the subsystem or pathway that their identifiers have in BiGG, VMH, KEGG or MetaCyc, so a group may be only a fragment of its pathway.

1. Betaine-aldehyde dehydrogenase, EC 1.2.1.8
   Betaine aldehyde + H2O + NADP+ → Glycine betaine + 2 H+ + NADPH  (cytosol)
   Genes: k141_4_33

2. Glycine betaine demethylase
   Glycine betaine + H2O + O2 → N,N-Dimethylglycine + Formaldehyde + Hydrogen peroxide  (cytosol)
   Genes: k141_197_16

3. Dimethylglycine dehydrogenase
   N,N-Dimethylglycine + H2O + NAD+ ⇌ Formaldehyde + H+ + NADH + Sarcosine  (cytosol)
   Genes: k141_118_109 and k141_226_179

4. Sarcosine oxidase  tetrahydrofolate dependent
   O2 + Sarcosine + 5,6,7,8-Tetrahydrofolate → Glycine + Hydrogen peroxide + 5,10-Methylenetetrahydrofolate  (cytosol)
   Genes: k141_201_21

5. CHOLINE-SULFATASE-RXN, EC 3.1.6.6
   Choline sulfate + H2O → Choline + H+ + Sulfate  (cytosol)
   Genes: k141_263_97

6. Creatinase
   Creatine cytosol + H2O → Sarcosine + Urea  (cytosol)
   Genes: k141_124_18

7. Carnitine 3 dehydrogenase
   L-Carnitine + NAD+ → 3 dehydrocarnitine + H+ + NADH  (cytosol)

8. 3 oxoacid CoA transferase  Succinyl CoA dehydrocarnitine
   3 dehydrocarnitine + Succinyl-CoA → 3 dehydrocarnitine coenzyme A + Succinate  (cytosol)
   Genes: k141_153_32 and k141_153_33

9. Glycine betaine CoA C acetyltransferase
   CoA + 3 dehydrocarnitine coenzyme A ⇌ Acetyl-CoA + Glycine betaine coenzyme A  (cytosol)
   Genes: k141_262_29

10. Glycine betaine CoA thioesterase
   Glycine betaine coenzyme A + H2O → CoA + Glycine betaine + H+  (cytosol)

11. Gamma glutamyl delta amino valeric acid hydrolase
   Gamma glutamyl gamma delta Aminovalerate acid + H2O → 5-Aminopentanoate + L-Glutamate  (cytosol)
   Genes: k141_224_49

12. Gamma glutamyl cadaverine synthase
   1,5-Diaminopentane + ATP + L-Glutamate → ADP + Gamma glutamyl cadaverine synthase + H+ + Phosphate  (cytosol)
   Genes: k141_224_48

13. Gamma glutamyl cadaverine oxidase
   Gamma glutamyl cadaverine synthase + H2O + O2 → Gamma glutamyl delta Aminopentanal + Hydrogen peroxide + Ammonium  (cytosol)
   Genes: k141_224_52

14. Gamma glutamyl delta aminovalerate dehydrogenase
   Gamma glutamyl delta Aminopentanal + H2O + NAD+ ⇌ Gamma glutamyl gamma delta Aminovalerate acid + 2 H+ + NADH  (cytosol)
   Genes: k141_224_51

15. Gamma glutamyl diaminopropane synthase
   1 3 Diaminopropane + ATP + L-Glutamate → ADP + Gamma glutamyl diaminopropane + H+ + Phosphate  (cytosol)
   Genes: k141_224_48

16. Gamma glutamyl diaminopropane oxidase
   Gamma glutamyl diaminopropane + H2O + O2 → Gamma glutamyl beta Aminopropion aldehyde + Hydrogen peroxide + Ammonium  (cytosol)
   Genes: k141_224_52

17. Gamma glutamyl beta aminopropionate dehydrogenase
   Gamma glutamyl beta Aminopropion aldehyde + H2O + NAD+ ⇌ Gamma glutamyl gamma beta Aminopropionate + 2 H+ + NADH  (cytosol)
   Genes: k141_224_51

18. Gamma glutamyl beta aminopropionic acid hydrolase
   Gamma glutamyl gamma beta Aminopropionate + H2O → Beta-Alanine + L-Glutamate  (cytosol)
   Genes: k141_224_49

19. Gamma glutamyl spermidine synthase
   ATP + L-Glutamate + Spermidine → ADP + Gamma glutamyl spermidine + H+ + Phosphate  (cytosol)
   Genes: k141_224_48

20. Gamma glutamyl spermidine oxidase
   Gamma glutamyl spermidine + H2O + O2 → 1 3 Diaminopropane + Gamma-glutamyl-gamma-butyraldehyde + Hydrogen peroxide  (cytosol)
   Genes: k141_224_52

21. Gamma glutamyl gamma aminobutyric acid dehydrogenase
   Gamma-glutamyl-gamma-butyraldehyde + H2O + NAD+ ⇌ Gamma-glutamyl-gamma aminobutyric acid + 2 H+ + NADH  (cytosol)
   Genes: k141_224_51